Others in Acinetobacter baumannii 1656 2
Subsystem of AGORA2 Acinetobacter baumannii 1656 2, a genome-scale metabolic model of Acinetobacter baumannii 1656 2, version 2.01. It holds 4 reactions and 8 genes.

1. Malonate decarboxylase (MALDC), EC 4.1.1.89
   Malonate + proton → Acetate + Carbon dioxide  (cytosol)
   Genes: unknown genes and ABK1_RS09850 and ABK1_RS09860 and ABK1_RS09855 and ABK1_RS09840 and unknown gene

2. NADPH protein-disulfide oxidoreductase (PRODTHLOX)
   Nicotinamide adenine dinucleotide phosphate + Protein dithiol ⇌ proton + Nicotinamide adenine dinucleotide phosphate - reduced + Protein disulfide  (cytosol)
   Genes: ABK1_RS18295

3. Tricarballylate oxidase (TCBO)
   Ubiquinone-8 + Tricarballylate → cis-Aconitate + Ubiquinol-8  (cytosol)
   Genes: ABK1_RS03660 and ABK1_RS03665

4. Peptide-methionine thioredoxin-disulfide S-oxidoreductase (TRDOXOX)
   Water + Peptide-L-methionine + Oxidized thioredoxin ⇌ Peptide-L-methionine (R)-S-oxide + Reduced thioredoxin  (cytosol)
   Genes: ABK1_RS10080

Genes: ABK1_RS09850, ABK1_RS09860, ABK1_RS09855, ABK1_RS09840, ABK1_RS18295, ABK1_RS03660, ABK1_RS03665, ABK1_RS10080